KBase model GCF_000009345.1: Glyoxylate and dicarboxylate metabolism
Organism: Yersinia enterocolitica subsp. enterocolitica 8081
10 reactions and 12 genes.
The model file names no subsystems; reactions are grouped by the subsystem or pathway that their identifiers have in BiGG, VMH, KEGG or MetaCyc, so a group may be only a fragment of its pathway.

1. isocitrate glyoxylate-lyase (succinate-forming), EC 4.1.3.1
   Isocitrate <-> Succinate + Glyoxalate  (cytosol)
   Genes: YE3880

2. Glycolate:NADP+ oxidoreductase, EC 1.1.1.26, 1.1.1.79
   NADP + Glycolate <-> NADPH + Glyoxalate + H+  (cytosol)
   Genes: YE2422 and YE4159

3. Glycolate:NAD+ oxidoreductase, EC 1.1.1.26, 1.1.1.29, 1.1.99.14
   NAD + Glycolate <-> NADH + Glyoxalate + H+  (cytosol)
   Genes: YE2422 and YE4159

4. 4-hydroxy-2-oxoglutarate glyoxylate-lyase (pyruvate-forming), EC 4.1.3.16, 4.1.3.42
   4-Hydroxy-2-oxoglutarate <-> Pyruvate + Glyoxalate  (cytosol)
   Genes: YE2382

5. hydroxypyruvate aldose-ketose-isomerase, EC 5.3.1.22
   Hydroxypyruvate <-> Tartronate semialdehyde  (cytosol)
   Genes: YE2501

6. hydrogen-peroxide:hydrogen-peroxide oxidoreductase, EC 1.11.1.21, 1.11.1.6
   2 H2O2 -> 2 H2O + O2  (cytosol)
   Genes: YE1380

7. 10-Formyltetrahydrofolate amidohydrolase, EC 3.5.1.10
   H2O + 10-Formyltetrahydrofolate -> Formate + H+ + Tetrahydrofolate  (cytosol)
   Genes: YE2247

8. Formate:NAD+ oxidoreductase, EC 1.17.1.9, 1.2.1.2
   NAD + Formate -> NADH + CO2  (cytosol)
   Genes: YE1983 or YE4133 or YE4134 or YE4137

9. 2-Phosphoglycolate phosphohydrolase, EC 3.1.3.18
   H2O + 2-Phosphoglycolate -> Phosphate + Glycolate  (cytosol)
   Genes: YE3970

10. glycolaldehyde:NAD+ oxidoreductase, EC 1.2.1.21
   H2O + NAD + Glycolaldehyde -> NADH + 2 H+ + Glycolate  (cytosol)

Genes: YE3880, YE2422, YE4159, YE2501, YE1380, YE2382, YE2247, YE1983, YE4133, YE4134, YE4137, YE3970